BmicrotiRI (maureencarey/paradigm): Pentose phosphate pathway
Organism: an organism or community that the file does not name
9 reactions and 5 genes.
The model file names no subsystems; reactions are grouped by the subsystem or pathway that their identifiers have in BiGG, VMH, KEGG or MetaCyc, so a group may be only a fragment of its pathway.

1. Ribose-5-phosphate isomerase, EC 5.3.1.6
   Alpha-D-Ribose 5-phosphate => D-Ribulose 5-phosphate  (cytosol)
   Genes: BmR1_04g05695-t32_1-p1

2. Transketolase, EC 2.2.1.1
   Alpha-D-Ribose 5-phosphate + D-Xylulose 5-phosphate => Glyceraldehyde 3-phosphate + Sedoheptulose 7-phosphate  (cytosol)
   Genes: BMR1_03g00768-t32_1-p1

3. Phosphofructokinase (s7p), EC 2.7.1.11
   ATP + Sedoheptulose 7-phosphate => ADP + H+ + Sedoheptulose 1,7-bisphosphate  (cytosol)
   Genes: BMR1_02g02830-t32_1-p1

4. Glucose-6-phosphate-1-dehydrogenase (g6p-A), EC 1.1.1.49
   Alpha-D-glucose 6 phosphate + NADP+ => 6-phospho-D-glucono-1,5-lactone + H+ + NADPH  (cytosol)
   Genes: BMR1_01G01495-t32_1-p1

5. Glucose 6-phosphate dehydrogenase, EC 1.1.1.49, 1.1.1.363
   D-Glucose 6-phosphate + NADP+ => 6-phospho-D-glucono-1,5-lactone + H+ + NADPH  (cytosol)
   Genes: BMR1_01G01495-t32_1-p1

6. Phosphogluconate dehydrogenase, EC 1.1.1.44, 1.1.1.351
   6-Phospho-D-gluconate + NADP+ => CO2 + NADPH + D-Ribulose 5-phosphate  (cytosol)
   Genes: BMR1_02g00455-t32_1-p1

7. Transketolase, EC 2.2.1.1
   D-Erythrose 4-phosphate + D-Xylulose 5-phosphate => D-Fructose 6-phosphate + Glyceraldehyde 3-phosphate  (cytosol)
   Genes: BMR1_03g00768-t32_1-p1

8. Beta-D-Glucose-6-phosphate NADP+ 1-oxoreductase, EC 1.1.1.49, 1.1.1.363
   Beta D glucose 6 phosphate + NADP+ => 6-phospho-D-glucono-1,5-lactone + H+ + NADPH  (cytosol)
   Genes: BMR1_01G01495-t32_1-p1

9. Phosphogluconate Dehydrogenase
   3 6-Phospho-D-gluconate + 3 NADP+ => 3 CO2 + 3 NADPH + 3 D-Ribulose 5-phosphate  (cytosol)